Path2Models BMID000000141717: Retinol metabolism
Organism: Flavobacterium branchiophilum (strain FL-15)
1 reaction and 1 gene.
The model assigns no subsystems; reactions are grouped by the KEGG pathway of their KEGG reaction, so a group may be only a fragment of its pathway. Arrows are two-way because the pipeline did not curate directions.

reaction | equation | compartment | EC | gene rule | PMID
MNXR6164_i: retinyl-palmitate palmitohydrolase | H2O + all-trans-retinyl palmitate <-> H(+) + palmitate + all-trans-retinol | intracellular | 3.1.1.-, 3.1.1.1, 3.1.1.13, 3.1.1.21, 3.1.1.3, 3.1.1.64 | MetaCyc_GHGD_1281_MONOMER | -